A KEGG organism pathway
Organism: Vibrio parahaemolyticus O1:K33 CDC_K4557 (Prokaryotes > Bacteria > other Gammaproteobacteria > Vibrio)
Projected from a reference pathway through KEGG orthologs, so not all of it need apply to this organism.

Reaction sequence 1 (genes listed for only part of it)
(1) D-Glucose 1-phosphate => UDP-glucose. UTP + D-Glucose 1-phosphate <=> Diphosphate + UDP-glucose (R00289, EC 2.7.7.9). Catalysed by UTP--glucose-1-phosphate uridylyltransferase: M636_08250.
(2) UDP-glucose => Amylose. Reaction R00292. No gene is listed for this step.
(3) From the substrate of step 1: D-Glucose 1-phosphate => ADP-glucose. ATP + D-Glucose 1-phosphate <=> Diphosphate + ADP-glucose (R00948, EC 2.7.7.27). Catalysed by glucose-1-phosphate adenylyltransferase: glgC (M636_03610), glgC (M636_16570).
(4) ADP-glucose => Amylose. ADP-glucose + Amylose <=> ADP + Amylose (R02421, EC 2.4.1.21). Catalysed by starch synthase: M636_16565.
(5) Amylose <=> Starch (R02110, EC 2.4.1.18). Catalysed by 1,4-alpha-glucan branching enzyme: M636_06905.

Reaction sequence 2
(1) Starch => D-Glucose 1-phosphate. Starch + Orthophosphate <=> Amylose + D-Glucose 1-phosphate (R02111, EC 2.4.1.1). Catalysed by glycogen phosphorylase: M636_06915; 4-alpha-glucanotransferase: M636_06910; pullulanase: M636_07000.
(2) D-Glucose 1-phosphate <=> D-Glucose 6-phosphate (R08639, EC 5.4.2.2). Catalysed by phosphoglucomutase: M636_17590.

Further reactions
- Starch => Maltodextrin. Starch + n H2O <=> (n+1) Maltodextrin (R11261, EC 3.2.1.68). Catalysed by isoamylase: M636_07030.
- D-Glucose 6-phosphate <=> D-Fructose 6-phosphate (R00771, EC 5.3.1.9). Catalysed by glucose-6-phosphate isomerase: pgi (M636_23815).
- alpha,alpha'-Trehalose 6-phosphate => D-Glucose + D-Glucose 6-phosphate. H2O + alpha,alpha'-Trehalose 6-phosphate <=> D-Glucose + D-Glucose 6-phosphate (R00837, EC 3.2.1.93). Catalysed by trehalose-6-phosphate hydrolase: M636_18285.
- alpha,alpha-Trehalose => alpha,alpha'-Trehalose 6-phosphate. alpha,alpha-Trehalose + Protein N(pi)-phospho-L-histidine <=> alpha,alpha'-Trehalose 6-phosphate + Protein histidine (R02780, EC 2.7.1.201). Catalysed by sugar PTS system EIIA component: M636_17790; trehalose PTS system EIIBC or EIIBCA component: M636_18290.
- Cellobiose => 6-Phospho-beta-D-glucosyl-(1,4)-D-glucose. Protein N(pi)-phospho-L-histidine + Cellobiose <=> Protein histidine + 6-Phospho-beta-D-glucosyl-(1,4)-D-glucose (R11172, EC 2.7.1.205). Catalysed by cellobiose PTS system EIIA component: M636_08650; cellobiose PTS system EIIB component: M636_08640; cellobiose PTS system EIIC component: M636_08645.
- 6-Phospho-beta-D-glucosyl-(1,4)-D-glucose => D-Glucose 6-phosphate + D-Glucose. 6-Phospho-beta-D-glucosyl-(1,4)-D-glucose + H2O <=> D-Glucose + D-Glucose 6-phosphate (R00839, EC 3.2.1.86). Catalysed by 6-phospho-beta-glucosidase: M636_08655, M636_07280; 6-phospho-beta-glucosidase: M636_00235.
- Starch <=> Dextrin + Maltose (R02112, EC 3.2.1.1). Catalysed by alpha-amylase: M636_04380, malS (M636_21750), M636_06895, M636_01530.
- Maltose => D-Glucose. Maltose + H2O <=> 2 D-Glucose (R00028, EC 3.2.1.20). Catalysed by alpha-glucosidase: M636_11445.
- Maltose => Maltose 6'-phosphate. Protein N(pi)-phospho-L-histidine + Maltose <=> Protein histidine + Maltose 6'-phosphate (R04111, EC 2.7.1.208). Catalysed by sugar PTS system EIIA component: M636_17790.
- Maltose => D-Glucose + Amylose. Amylose + n D-Glucose <=> n Maltose (R05196, EC 2.4.1.25). Catalysed by 4-alpha-glucanotransferase: M636_06910.
- Maltodextrin => Maltose. Maltodextrin + H2O <=> Maltose (R11262, EC 3.2.1.1). Catalysed by alpha-amylase: M636_04380, malS, M636_06895, M636_01530.
- Sucrose => D-Glucose + D-Fructose. Sucrose + H2O <=> D-Fructose + D-Glucose (R00801, EC 3.2.1.20). Catalysed by alpha-glucosidase: M636_11445.

Compounds on the reference map, across all species
UDP-glucose; D-Glucose; D-Fructose 6-phosphate; Sucrose; D-Glucose 6-phosphate; D-Fructose; D-Glucose 1-phosphate; Cellobiose; Maltose; Isomaltose; Starch; Dextran; GDP-glucose; ADP-glucose; CDP-glucose; beta-D-Glucose 1-phosphate; alpha,alpha'-Trehalose 6-phosphate; Amylose; Dextrin; Cellulose; beta-D-Glucoside; 1,3-beta-D-Glucan; Cyclomaltodextrin; alpha,alpha-Trehalose; alpha-D-Glucose 1,6-bisphosphate; Levanbiose; Cellodextrin; Maltodextrin; Sucrose 6'-phosphate; Maltose 6'-phosphate; (2,1-beta-D-Fructosyl)n; 6-Phospho-beta-D-glucosyl-(1,4)-D-glucose; 3-Ketosucrose; Levan; 1-alpha-D-[(1->4)-alpha-D-Glucosyl](n-1)-alpha-D-glucopyranoside; Sucrose 6-phosphate; alpha-Maltose 1-phosphate

The pathway described above: Starch and sucrose metabolism - Vibrio parahaemolyticus O1:K33 CDC_K4557
KEGG pathway vpk00500
Class: Metabolism > Carbohydrate metabolism

Modules complete in this genome
- Glycogen degradation, glycogen => glucose-6P (M00855)
- Glycogen biosynthesis, glucose-1P => glycogen/starch (M00854)

Related pathways
- Glycolysis / Gluconeogenesis; Mycolic acid biosynthesis; Amino sugar and nucleotide sugar metabolism
